# Citrate cycle (TCA cycle) - Cutibacterium acnes HL096PA1
KEGG pathway pach00020
Organism: Cutibacterium acnes HL096PA1 (Prokaryotes > Bacteria > Actinomycetota > Cutibacterium)
The steps and any description are KEGG's general ones. This genome's genes are matched to them by orthology.
Class: Metabolism > Carbohydrate metabolism

The citrate cycle (TCA cycle, Krebs cycle) is an important aerobic pathway for the final steps of the oxidation of carbohydrates and fatty acids. The cycle starts with acetyl-CoA, the activated form of acetate, derived from glycolysis and pyruvate oxidation for carbohydrates and from beta oxidation of fatty acids. The two-carbon acetyl group in acetyl-CoA is transferred to the four-carbon compound of oxaloacetate to form the six-carbon compound of citrate. In a series of reactions two carbons in citrate are oxidized to CO2 and the reaction pathway supplies NADH for use in the oxidative phosphorylation and other metabolic processes. The pathway also supplies important precursor metabolites including 2-oxoglutarate. At the end of the cycle the remaining four-carbon part is transformed back to oxaloacetate. According to the genome sequence data, many organisms seem to lack genes for the full cycle, but contain genes for specific segments.

## Citrate cycle (TCA cycle, Krebs cycle) (module M00009, complete in this genome)
1. Acetyl-CoA + Oxaloacetate <=> Citrate. Citrate + CoA <=> Acetyl-CoA + H2O + Oxaloacetate (R00351, EC 2.3.3.1). Catalysed by citrate synthase: PAGK_0759, PAGK_2181.
2. Citrate <=> Isocitrate. Citrate <=> cis-Aconitate + H2O (R01325, EC 4.2.1.3). Catalysed by aconitate hydratase A / 2-methylisocitrate dehydratase: PAGK_1090. Then: Isocitrate <=> cis-Aconitate + H2O (R01900, EC 4.2.1.3). Catalysed by aconitate hydratase A / 2-methylisocitrate dehydratase: PAGK_1090. Alternatively: Citrate <=> Isocitrate (R01324, EC 4.2.1.3). Catalysed by aconitate hydratase A / 2-methylisocitrate dehydratase: PAGK_1090.
3. Isocitrate => 2-Oxoglutarate. Isocitrate + NADP+ <=> Oxalosuccinate + NADPH + H+ (R01899, EC 1.1.1.42). Catalysed by isocitrate dehydrogenase: PAGK_1667. Then: Oxalosuccinate <=> 2-Oxoglutarate + CO2 (R00268, EC 1.1.1.42). Catalysed by isocitrate dehydrogenase: PAGK_1667. Alternatively: Isocitrate + NADP+ <=> 2-Oxoglutarate + CO2 + NADPH + H+ (R00267, EC 1.1.1.42). Catalysed by isocitrate dehydrogenase: PAGK_1667.
4. 2-Oxoglutarate + Enzyme N6-(lipoyl)lysine => [Dihydrolipoyllysine-residue succinyltransferase] S-succinyldihydrolipoyllysine. 2-Oxoglutarate + Thiamin diphosphate <=> 3-Carboxy-1-hydroxypropyl-ThPP + CO2 (R00621, EC 1.2.4.2). Catalysed by multifunctional 2-oxoglutarate metabolism enzyme: PAGK_0894. Then: 3-Carboxy-1-hydroxypropyl-ThPP + Enzyme N6-(lipoyl)lysine <=> [Dihydrolipoyllysine-residue succinyltransferase] S-succinyldihydrolipoyllysine + Thiamin diphosphate (R03316, EC 1.2.4.2). Catalysed by multifunctional 2-oxoglutarate metabolism enzyme: PAGK_0894. Alternatively: 2-Oxoglutarate + Enzyme N6-(lipoyl)lysine <=> [Dihydrolipoyllysine-residue succinyltransferase] S-succinyldihydrolipoyllysine + CO2 (R01700, EC 1.2.4.2). Catalysed by multifunctional 2-oxoglutarate metabolism enzyme: PAGK_0894.
5. [Dihydrolipoyllysine-residue succinyltransferase] S-succinyldihydrolipoyllysine <=> Succinyl-CoA + Enzyme N6-(dihydrolipoyl)lysine. Succinyl-CoA + Enzyme N6-(dihydrolipoyl)lysine <=> CoA + [Dihydrolipoyllysine-residue succinyltransferase] S-succinyldihydrolipoyllysine (R02570, EC 2.3.1.61). Catalysed by multifunctional 2-oxoglutarate metabolism enzyme: PAGK_0894.
6. Enzyme N6-(dihydrolipoyl)lysine <=> Enzyme N6-(lipoyl)lysine. Enzyme N6-(dihydrolipoyl)lysine + NAD+ <=> Enzyme N6-(lipoyl)lysine + NADH + H+ (R07618, EC 1.8.1.4). Catalysed by dihydrolipoyl dehydrogenase: PAGK_0927.
* Alternative to steps 4-5: 2-Oxoglutarate <=> Succinyl-CoA. 2 Reduced ferredoxin + Succinyl-CoA + CO2 + 2 H+ <=> 2 Oxidized ferredoxin + 2-Oxoglutarate + CoA (R01197, EC 1.2.7.11, 1.2.7.3). Catalysed by 2-oxoglutarate/2-oxoacid ferredoxin oxidoreductase subunit alpha: PAGK_1819; 2-oxoglutarate/2-oxoacid ferredoxin oxidoreductase subunit beta: PAGK_1820.
7. Succinyl-CoA <=> Succinate. ATP + Succinate + CoA <=> ADP + Orthophosphate + Succinyl-CoA (R00405, EC 6.2.1.5). Catalysed by succinyl-CoA synthetase alpha subunit: PAGK_1683; succinyl-CoA synthetase beta subunit: PAGK_1684. Alternatively: Succinyl-CoA + Acetate <=> Acetyl-CoA + Succinate (R10343, EC 2.8.3.18). Catalysed by succinyl-CoA:acetate CoA-transferase: PAGK_1965.
8. Succinate <=> Fumarate. Quinone + Succinate <=> Hydroquinone + Fumarate (R02164, EC 1.3.5.1). Catalysed by succinate dehydrogenase flavoprotein subunit: PAGK_0746, PAGK_1203; succinate dehydrogenase iron-sulfur subunit: PAGK_0747, PAGK_1202; succinate dehydrogenase cytochrome b subunit: PAGK_0745, PAGK_1204.
9. Fumarate <=> (S)-Malate. (S)-Malate <=> Fumarate + H2O (R01082, EC 4.2.1.2). Catalysed by fumarate hydratase, class II: PAGK_2201.
10. (S)-Malate <=> Oxaloacetate. (S)-Malate + NAD+ <=> Oxaloacetate + NADH + H+ (R00342, EC 1.1.1.37). Catalysed by malate dehydrogenase: PAGK_1669.

## Pyruvate oxidation, pyruvate => acetyl-CoA (module M00307, complete in this genome)
1. Pyruvate + Thiamin diphosphate => 2-(alpha-Hydroxyethyl)thiamine diphosphate. Pyruvate + Thiamin diphosphate <=> 2-(alpha-Hydroxyethyl)thiamine diphosphate + CO2 (R00014, EC 1.2.4.1). Catalysed by pyruvate dehydrogenase E1 component: PAGK_1163.
2. 2-(alpha-Hydroxyethyl)thiamine diphosphate + Enzyme N6-(lipoyl)lysine <=> [Dihydrolipoyllysine-residue acetyltransferase] S-acetyldihydrolipoyllysine + Thiamin diphosphate (R03270, EC 1.2.4.1). Catalysed by pyruvate dehydrogenase E1 component: PAGK_1163.
3. [Dihydrolipoyllysine-residue acetyltransferase] S-acetyldihydrolipoyllysine <=> Acetyl-CoA + Enzyme N6-(dihydrolipoyl)lysine. Acetyl-CoA + Enzyme N6-(dihydrolipoyl)lysine <=> CoA + [Dihydrolipoyllysine-residue acetyltransferase] S-acetyldihydrolipoyllysine (R02569, EC 2.3.1.12). Catalysed by pyruvate dehydrogenase E2 component (dihydrolipoyllysine-residue acetyltransferase): PAGK_1436.
* Alternative to steps 1-3: Pyruvate => Acetyl-CoA. Pyruvate + CoA + NAD+ <=> Acetyl-CoA + CO2 + NADH + H+ (R00209, EC 1.2.1.104). Catalysed by pyruvate dehydrogenase E1 component: PAGK_1163; dihydrolipoyl dehydrogenase: PAGK_0927; pyruvate dehydrogenase E2 component (dihydrolipoyllysine-residue acetyltransferase): PAGK_1436. Alternatively: 2 Reduced ferredoxin + Acetyl-CoA + CO2 + 2 H+ <=> 2 Oxidized ferredoxin + Pyruvate + CoA (R01196, EC 1.2.7.1, 1.2.7.11). Catalysed by 2-oxoglutarate/2-oxoacid ferredoxin oxidoreductase subunit alpha: PAGK_1819; 2-oxoglutarate/2-oxoacid ferredoxin oxidoreductase subunit beta: PAGK_1820; pyruvate-ferredoxin/flavodoxin oxidoreductase: PAGK_0190. Alternatively: Pyruvate + CoA + Oxidized flavodoxin <=> Acetyl-CoA + CO2 + Reduced flavodoxin (R10866, EC 1.2.8.1). Catalysed by pyruvate-ferredoxin/flavodoxin oxidoreductase: PAGK_0190.
4. Enzyme N6-(dihydrolipoyl)lysine <=> Enzyme N6-(lipoyl)lysine. Reaction R07618 (PAGK_0927), as in step 6 of module M00009.

## Modules complete in this genome
* Citrate cycle, first carbon oxidation, oxaloacetate => 2-oxoglutarate (M00010)
* Citrate cycle, second carbon oxidation, 2-oxoglutarate => oxaloacetate (M00011)
* Citrate cycle (TCA cycle, Krebs cycle) (M00009)
* Pyruvate oxidation, pyruvate => acetyl-CoA (M00307)
